A KEGG organism pathway
Organism: Altererythrobacter sp. N1 (Prokaryotes > Bacteria > Alphaproteobacteria > Altererythrobacter)
Derived from the reference map by orthology, which does not show that the pathway is active here.
Only part of this genome's gene assignments is listed here.

## Reactions
  Sulfate <=> Adenylyl sulfate. ATP + Sulfate <=> Diphosphate + Adenylyl sulfate (R00529, EC 2.7.7.4). Catalysed by bifunctional enzyme CysN/CysC: cysN (LBX01_09920); sulfate adenylyltransferase subunit 2: cysD (LBX01_09915).
  Adenylyl sulfate => 3'-Phosphoadenylyl sulfate. ATP + Adenylyl sulfate <=> ADP + 3'-Phosphoadenylyl sulfate (R00509, EC 2.7.1.25). Catalysed by bifunctional enzyme CysN/CysC: cysN.
  3-(Methylthio)propanoyl-CoA => 3-(Methylthio)acryloyl-CoA. 3-(Methylthio)propanoyl-CoA + Acceptor <=> 3-(Methylthio)acryloyl-CoA + Reduced acceptor (R11130, EC 1.3.99.41). Catalysed by 3-(methylsulfanyl)propanoyl-CoA dehydrogenase: LBX01_03320.
  Thiosulfate => Sulfate. Thiosulfate + 5 H2O + 8 Ferricytochrome c <=> 2 Sulfate + 8 Ferrocytochrome c + 10 H+ (R10151). Catalysed by S-sulfosulfanyl-L-cysteine sulfohydrolase: LBX01_01975.
  3'-Phosphoadenylyl sulfate => Adenylyl sulfate. 3'-Phosphoadenylyl sulfate + H2O <=> Adenylyl sulfate + Orthophosphate (R00508, EC 3.1.3.7). Catalysed by 3'(2'), 5'-bisphosphate nucleotidase: LBX01_09925.

Name of this pathway: Sulfur metabolism - Altererythrobacter sp. N1
KEGG pathway altn00920
Class: Metabolism > Energy metabolism
